Path2Models BMID000000140269: Fructose and mannose metabolism
Organism: Pongo abelii
22 reactions and 35 genes.
The model assigns no subsystems; reactions are grouped by the KEGG pathway of their KEGG reaction, so a group may be only a fragment of its pathway. Arrows are two-way because the pipeline did not curate directions.

- D-fructofuranose 1,6-bisphosphate(4-) ⇌ D-glyceraldehyde 3-phosphate + glycerone phosphate in the intracellular. D-fructose-1,6-bisphosphate D-glyceraldehyde-3-phosphate-lyase (glycerone-phosphate-forming) (EC 4.1.2.13), encoded by ALDOA or ALDOB or LOC100441024 or ALDOC.
- glycerone phosphate ⇌ D-glyceraldehyde 3-phosphate in the intracellular. D-glyceraldehyde-3-phosphate aldose-ketose-isomerase (EC 5.3.1.1), encoded by TPI1.
- D-glyceraldehyde + glycerone phosphate ⇌ D-fructofuranose 1-phosphate(2-) in the intracellular. D-Fructose 1-phosphate D-glyceraldehyde-3-phosphate-lyase (EC 4.1.2.13), encoded by ALDOA or ALDOB or LOC100441024 or ALDOC.
- H(+) + ADP + D-fructofuranose 1-phosphate(2-) ⇌ beta-D-fructofuranose + ATP in the intracellular. ATP:D-fructose 1-phosphotransferase (EC 2.7.1.3), encoded by KHK.
- H(+) + NADH(2-) + beta-D-fructofuranose ⇌ D-glucitol + NAD(+) in the intracellular. D-Glucitol:NAD+ 2-oxidoreductase (EC 1.1.1.12, 1.1.1.14, 1.1.1.15, 1.1.1.9), encoded by SORD.
- H(+) + NADPH + alpha-D-glucose ⇌ D-glucitol + NADP(+) in the intracellular. D-Glucitol:NADP+ 1-oxidoreductase (EC 1.1.1.21), encoded by AKR1B1 or AKR1B10.
- H(+) + GDP-4-dehydro-6-deoxy-alpha-D-mannose(2-) + NADPH ⇌ GDP-beta-L-fucose(2-) + NADP(+) in the intracellular. GDP-L-fucose:NADP+ 4-oxidoreductase (3,5-epimerizing) (EC 1.1.1.271), encoded by GFUS.
- H(+) + beta-L-fucose 1-phosphate(2-) + GTP ⇌ diphosphate(3-) + GDP-beta-L-fucose(2-) in the intracellular. GTP:beta-L-fucose-1-phosphate guanylyltransferase (EC 2.7.7.30), encoded by FPGT.
- H(+) + GTP + alpha-D-mannose 1-phosphate(2-) ⇌ diphosphate(3-) + GDP-alpha-D-mannose in the intracellular. GTP:alpha-D-mannose-1-phosphate guanylyltransferase (EC 2.7.7.13), encoded by GMPPB or GMPPA.
- H2O + GDP-4-dehydro-6-deoxy-alpha-D-mannose(2-) ⇌ GDP-alpha-D-mannose in the intracellular. GDP-mannose 4,6-hydro-lyase (GDP-4-dehydro-6-deoxy-D-mannose-forming) (EC 4.2.1.47), encoded by GMDS.
- H(+) + GDP-alpha-D-mannose + phosphate ⇌ H(+) + GDP(2-) + alpha-D-mannose 1-phosphate(2-) in the intracellular. GDP:D-mannose-1-phosphate guanylyltransferase (EC 2.7.7.22), encoded by GMPPB or GMPPA.
- alpha-D-mannose 1-phosphate(2-) ⇌ D-mannopyranose 6-phosphate(2-) in the intracellular. D-mannose 6-phosphate 1,6-phosphomutase (EC 5.4.2.8), encoded by PMM2 or PMM1.
- H(+) + D-mannopyranose 6-phosphate(2-) + ADP ⇌ D-mannopyranose + ATP in the intracellular. ATP:D-mannose 6-phosphotransferase (EC 2.7.1.1, 2.7.1.7), encoded by HK1 or HKDC1 or HK3 or HK2.
- 2 H(+) + D-mannopyranose 6-phosphate(2-) + Protein histidine ⇌ D-mannopyranose + Protein N(pi)-phospho-L-histidine in the intracellular. Protein-N(pai)-phosphohistidine:sugar N(pai)-phosphotransferase (EC 2.7.1.69), encoded by HK1 or HKDC1 or HK3 or HK2.
- 2 H(+) + Protein histidine + D-fructofuranose 1-phosphate(2-) ⇌ beta-D-fructofuranose + Protein N(pi)-phospho-L-histidine in the intracellular. Protein-N(pai)-phosphohistidine:sugar N(pai)-phosphotransferase (EC 2.7.1.69), encoded by KHK.
- H2O + beta-D-fructofuranose 2-phosphate(2-) ⇌ beta-D-fructofuranose + phosphate in the intracellular. D-Fructose 2-phosphate phosphatase (EC 3.1.3.-), encoded by MTMR7 or MTMR6 or PHPT1.
- H(+) + ADP + beta-D-fructofuranose 6-phosphate(2-) ⇌ beta-D-fructofuranose + ATP in the intracellular. ATP:D-fructose 6-phosphotransferase (EC 2.7.1.1, 2.7.1.4), encoded by HK1 or HKDC1 or HK3 or HK2.
- beta-D-fructofuranose 6-phosphate(2-) ⇌ D-mannopyranose 6-phosphate(2-) in the intracellular. D-mannose-6-phosphate aldose-ketose-isomerase (EC 5.3.1.8), encoded by MPI.
- H(+) + D-fructofuranose 1,6-bisphosphate(4-) + ADP ⇌ ATP + beta-D-fructofuranose 6-phosphate(2-) in the intracellular. ATP:D-fructose-6-phosphate 1-phosphotransferase (EC 2.7.1.11), encoded by PFKM or PFKL or PFKP or FBP2 or FBP1.
- H2O + D-fructofuranose 1,6-bisphosphate(4-) ⇌ beta-D-fructofuranose 6-phosphate(2-) + phosphate in the intracellular. D-Fructose-1,6-bisphosphate 1-phosphohydrolase (EC 3.1.3.11), encoded by FBP2 or FBP1 or PFKM or PFKL or PFKP.
- H2O + beta-D-fructofuranose 2,6-bisphosphate(4-) ⇌ beta-D-fructofuranose 6-phosphate(2-) + phosphate in the intracellular. beta-D-fructose-2,6-bisphosphate 2-phosphohydrolase (EC 3.1.3.25, 3.1.3.46), encoded by PFKFB3 or PFKFB2 or PFKFB1 or PFKFB4 or TIGAR.
- H(+) + beta-L-fucose 1-phosphate(2-) + ADP ⇌ ATP + L-fucose in the intracellular. ATP:6-deoxy-L-galactose 1-phosphotransferase (EC 2.7.1.52), encoded by FCSK.